Carbohydrate Metabolism in an organism or community that the file does not name
Subsystem of GCF_009874145.1 (pascalaldo/bigg_models_data), a genome-scale metabolic model of an organism or community that the file does not name. It holds 8 reactions and 9 genes.
The model file names no subsystems; reactions are grouped by the subsystem or pathway that their identifiers have in BiGG, VMH, KEGG or MetaCyc, so a group may be only a fragment of its pathway.

- H2O + Lactose-6-phosphate <-> D-Galactose 6-phosphate + Beta-D-Glucose in the cytosol. 6-phospho-beta-galactosidase, encoded by CLOINNGCF_009874145_14535.
- Arbutin 6-phosphate + H2O -> Beta D glucose 6 phosphate + Hydroquinone in the cytosol. Arbutin 6-phosphate glucohydrolase, encoded by CLOINNGCF_009874145_13745.
- D-Fructose 6-phosphate -> Arabino-3-hexulose-6-P in the cytosol. Arabino-3-hexulose-6-P Isomerase, encoded by CLOINNGCF_009874145_12465.
- Arabino-3-hexulose-6-P -> Formaldehyde + D-Ribulose 5-phosphate in the cytosol. Ribulose-5-P Synthetase, encoded by CLOINNGCF_009874145_09800.
- N-Acetyl-D-mannosamine + ATP -> N-Acetyl-D-mannosamine 6-phosphate + ADP + H+ in the cytosol. N-acetyl-D-mannosamine kinase, encoded by CLOINNGCF_009874145_22065.
- Alpha D-glucose <-> D-Glucose in the cytosol. Aldose 1-epimerase (EC 5.1.3.3), encoded by CLOINNGCF_009874145_10710.
- 2-Phosphoglycolate + H2O -> Glycolate + Phosphate in the cytosol. Phosphoglycolate phosphatase, encoded by CLOINNGCF_009874145_18525 or CLOINNGCF_009874145_21855.
- ATP + D-Ribose -> ADP + Alpha-D-Ribose 5-phosphate + H+ in the cytosol. Ribokinase reversible, encoded by CLOINNGCF_009874145_01525.

Genes: CLOINNGCF_009874145_14535, CLOINNGCF_009874145_13745, CLOINNGCF_009874145_12465, CLOINNGCF_009874145_22065, CLOINNGCF_009874145_10710, CLOINNGCF_009874145_18525, CLOINNGCF_009874145_21855, CLOINNGCF_009874145_01525, CLOINNGCF_009874145_09800